Cardiolipin Biosynthesis CL(15:0/15:0/i-17:0/24:0) (SMP0278974)

Organism: Mus musculus
Category: Metabolite Pathway / Metabolic

Summary
Cardiolipin (CL) is an important component of the inner mitochondrial membrane where it constitutes about 20% of the total lipid composition. It is essential for the optimal function of numerous enzymes that are involved in mitochondrial energy metabolism (Wikipedia). Cardiolipin biosynthesis occurs mainly in the mitochondria, but there also exists an alternative synthesis route for CDP-diacylglycerol that takes place in the endoplasmic reticulum. This second route may supplement this pathway. All membrane-localized enzymes are coloured dark green in the image. First, dihydroxyacetone phosphate (or glycerone phosphate) from glycolysis is used by the cytosolic enzyme glycerol-3-phosphate dehydrogenase [NAD(+)] to synthesize sn-glycerol 3-phosphate. Second, the mitochondrial outer membrane enzyme glycerol-3-phosphate acyltransferase esterifies an acyl-group to the sn-1 position of sn-glycerol 3-phosphate to form 1-acyl-sn-glycerol 3-phosphate (lysophosphatidic acid or LPA). Third, the enzyme 1-acyl-sn-glycerol-3-phosphate acyltransferase converts LPA into phosphatidic acid (PA or 1,2-diacyl-sn-glycerol 3-phosphate) by esterifying an acyl-group to the sn-2 position of the glycerol backbone. PA is then transferred to the inner mitochondrial membrane to continue cardiolipin synthesis. Fourth, magnesium-dependent phosphatidate cytidylyltransferase catalyzes the conversion of PA into CDP-diacylglycerol. Fifth, CDP-diacylglycerol--glycerol-3-phosphate 3-phosphatidyltransferase synthesizes phosphatidylglycerophosphate (PGP). Sixth, phosphatidylglycerophosphatase and protein-tyrosine phosphatase dephosphorylates PGP to form phosphatidylglycerol (PG). Last, cardiolipin synthase catalyzes the synthesis of cardiolipin by transferring a phosphatidyl group from a second CDP-diacylglycerol to PG. It requires a divalent metal cation cofactor.

References
PMID 3027100, PMID 3755721, PMID 3015943, PMID 1721057, PMID 16682971, PMID 16141072